A KEGG organism pathway
Organism: Aeromonas hydrophila AH10 (Prokaryotes > Bacteria > other Gammaproteobacteria > Aeromonas)
The steps and any description are KEGG's general ones. This genome's genes are matched to them by orthology.

Reaction sequence 1
1) Chorismate <=> Isochorismate (R01717, EC 5.4.4.2). Catalysed by isochorismate synthase: VU14_09420; menaquinone-specific isochorismate synthase: VU14_19835.
2) Isochorismate => 2-Succinyl-5-enolpyruvyl-6-hydroxy-3-cyclohexene-1-carboxylate. Isochorismate + 2-Oxoglutarate <=> 2-Succinyl-5-enolpyruvyl-6-hydroxy-3-cyclohexene-1-carboxylate + CO2 (R08165, EC 2.2.1.9). Catalysed by 2-succinyl-5-enolpyruvyl-6-hydroxy-3-cyclohexene-1-carboxylate synthase: VU14_19840.
3) 2-Succinyl-5-enolpyruvyl-6-hydroxy-3-cyclohexene-1-carboxylate => (1R,6R)-6-Hydroxy-2-succinylcyclohexa-2,4-diene-1-carboxylate. 2-Succinyl-5-enolpyruvyl-6-hydroxy-3-cyclohexene-1-carboxylate <=> (1R,6R)-6-Hydroxy-2-succinylcyclohexa-2,4-diene-1-carboxylate + Pyruvate (R08166, EC 4.2.99.20). Catalysed by 2-succinyl-6-hydroxy-2,4-cyclohexadiene-1-carboxylate synthase: VU14_19845.
4) (1R,6R)-6-Hydroxy-2-succinylcyclohexa-2,4-diene-1-carboxylate => 2-Succinylbenzoate. 2-Succinylbenzoate + H2O <=> (1R,6R)-6-Hydroxy-2-succinylcyclohexa-2,4-diene-1-carboxylate (R04031, EC 4.2.1.113). Catalysed by o-succinylbenzoate synthase: VU14_19855.
5) 2-Succinylbenzoate => 2-Succinylbenzoyl-CoA. ATP + 2-Succinylbenzoate + CoA <=> AMP + Diphosphate + 2-Succinylbenzoyl-CoA (R04030, EC 6.2.1.26). Catalysed by o-succinylbenzoate---CoA ligase: VU14_19860.
6) 2-Succinylbenzoyl-CoA <=> 1,4-Dihydroxy-2-naphthoyl-CoA. 2-Succinylbenzoyl-CoA <=> 1,4-Dihydroxy-2-naphthoyl-CoA + H2O (R07263, EC 4.1.3.36). Catalysed by naphthoate synthase: VU14_19850.
7) 1,4-Dihydroxy-2-naphthoyl-CoA => 1,4-Dihydroxy-2-naphthoate. 1,4-Dihydroxy-2-naphthoyl-CoA + H2O <=> 1,4-Dihydroxy-2-naphthoate + CoA (R07262, EC 3.1.2.28). Catalysed by 1,4-dihydroxy-2-naphthoyl-CoA hydrolase: VU14_08520.
8) 1,4-Dihydroxy-2-naphthoate + all-trans-Polyprenyl diphosphate => Demethylmenaquinol. all-trans-Polyprenyl diphosphate + 1,4-Dihydroxy-2-naphthoate <=> Demethylmenaquinol + Diphosphate + CO2 (R10757, EC 2.5.1.74). Catalysed by 1,4-dihydroxy-2-naphthoate polyprenyltransferase: VU14_19830.
9) Demethylmenaquinol => Menaquinol. Demethylmenaquinol + S-Adenosyl-L-methionine <=> Menaquinol + S-Adenosyl-L-homocysteine (R09736, EC 2.1.1.163). Catalysed by demethylmenaquinone methyltransferase / 2-methoxy-6-polyprenyl-1,4-benzoquinol methylase: ubiE (VU14_22065).

Reaction sequence 2
1) Chorismate <=> 4-Hydroxybenzoate. 4-Hydroxybenzoate + Pyruvate <=> Chorismate (R01302, EC 4.1.3.40). Catalysed by chorismate lyase: VU14_21580.
2) 4-Hydroxybenzoate + all-trans-Polyprenyl diphosphate => 4-Hydroxy-3-polyprenylbenzoate. all-trans-Polyprenyl diphosphate + 4-Hydroxybenzoate <=> 4-Hydroxy-3-polyprenylbenzoate + Diphosphate (R05000, EC 2.5.1.39). Catalysed by 4-hydroxybenzoate polyprenyltransferase: ubiA (VU14_21575).
3) 4-Hydroxy-3-polyprenylbenzoate => 2-Polyprenylphenol. 2-Polyprenylphenol + CO2 <=> 4-Hydroxy-3-polyprenylbenzoate (R04985, EC 4.1.1.98). Catalysed by 4-hydroxy-3-polyprenylbenzoate decarboxylase: VU14_21980; flavin prenyltransferase: VU14_03945.
4) 2-Polyprenylphenol => 2-Polyprenyl-6-hydroxyphenol. 2-Polyprenylphenol + NADPH + H+ + Oxygen <=> 2-Polyprenyl-6-hydroxyphenol + NADP+ + H2O (R08768, EC 1.14.13.240). Catalysed by 2-polyprenylphenol 6-hydroxylase: VU14_13950.
5) 2-Polyprenyl-6-hydroxyphenol => 2-Polyprenyl-6-methoxyphenol. 2-Polyprenyl-6-hydroxyphenol + S-Adenosyl-L-methionine <=> 2-Polyprenyl-6-methoxyphenol + S-Adenosyl-L-homocysteine (R08769, EC 2.1.1.222). Catalysed by 2-polyprenyl-6-hydroxyphenyl methylase / 3-demethylubiquinone-9 3-methyltransferase: VU14_11695.
6) 2-Polyprenyl-6-methoxyphenol => 2-Methoxy-6-all-trans-polyprenyl-1,4-benzoquinol. 2-Polyprenyl-6-methoxyphenol + Oxygen <=> 2-Methoxy-6-all-trans-polyprenyl-1,4-benzoquinol + H2O (R12658, EC 1.14.13.-). Catalysed by 2-octaprenyl-6-methoxyphenol hydroxylase: VU14_13955.
7) 2-Methoxy-6-all-trans-polyprenyl-1,4-benzoquinol => 5-Methoxy-2-methyl-3-(all-trans-polyprenyl)benzene-1,4-diol. S-Adenosyl-L-methionine + 2-Methoxy-6-all-trans-polyprenyl-1,4-benzoquinol <=> S-Adenosyl-L-homocysteine + 5-Methoxy-2-methyl-3-(all-trans-polyprenyl)benzene-1,4-diol (R09737, EC 2.1.1.201). Catalysed by demethylmenaquinone methyltransferase / 2-methoxy-6-polyprenyl-1,4-benzoquinol methylase: ubiE.
8) 5-Methoxy-2-methyl-3-(all-trans-polyprenyl)benzene-1,4-diol => 3-Demethylubiquinol. 5-Methoxy-2-methyl-3-(all-trans-polyprenyl)benzene-1,4-diol + Reduced acceptor + Oxygen <=> 3-Demethylubiquinol + Acceptor + H2O (R12067, EC 1.14.99.60). Catalysed by 3-demethoxyubiquinol 3-hydroxylase: ubiF (VU14_05455).
9) 3-Demethylubiquinol => Ubiquinol. S-Adenosyl-L-methionine + 3-Demethylubiquinol <=> S-Adenosyl-L-homocysteine + Ubiquinol (R12657, EC 2.1.1.64). Catalysed by 2-polyprenyl-6-hydroxyphenyl methylase / 3-demethylubiquinone-9 3-methyltransferase: VU14_11695.

Reaction sequence 3
1) Chorismate <=> 4-Hydroxybenzoate. Reaction R01302 (VU14_21580), as in step 1 of reaction sequence 2.
2) 4-Hydroxybenzoate + all-trans-Polyprenyl diphosphate => 4-Hydroxy-3-polyprenylbenzoate. Reaction R05000 (ubiA), as in step 2 of reaction sequence 2.
3) 4-Hydroxy-3-polyprenylbenzoate => 2-Polyprenylphenol. Reaction R04985 (VU14_21980, VU14_03945), as in step 3 of reaction sequence 2.
4) 2-Polyprenylphenol => 2-Polyprenyl-6-hydroxyphenol. 2-Polyprenylphenol + Prephenate + Acceptor <=> 2-Polyprenyl-6-hydroxyphenol + Phenylpyruvate + CO2 + Reduced acceptor (R13439, EC 1.97.1.15). Catalysed by 2-(all-trans-polyprenyl)phenol 6-hydroxylase (prephenate) UbiU: VU14_13825; 2-(all-trans-polyprenyl)phenol 6-hydroxylase (prephenate) UbiV: VU14_13830.
5) 2-Polyprenyl-6-hydroxyphenol => 2-Polyprenyl-6-methoxyphenol. Reaction R08769 (VU14_11695), as in step 5 of reaction sequence 2.
6) 2-Polyprenyl-6-methoxyphenol => 2-Methoxy-6-all-trans-polyprenyl-1,4-benzoquinol. 2-Polyprenyl-6-methoxyphenol + Prephenate + Acceptor <=> 2-Methoxy-6-all-trans-polyprenyl-1,4-benzoquinol + Phenylpyruvate + CO2 + Reduced acceptor (R13440, EC 1.97.1.15). Catalysed by 2-(all-trans-polyprenyl)phenol 6-hydroxylase (prephenate) UbiU: VU14_13825; 2-(all-trans-polyprenyl)phenol 6-hydroxylase (prephenate) UbiV: VU14_13830.
7) 2-Methoxy-6-all-trans-polyprenyl-1,4-benzoquinol => 5-Methoxy-2-methyl-3-(all-trans-polyprenyl)benzene-1,4-diol. Reaction R09737 (ubiE), as in step 7 of reaction sequence 2.
8) 5-Methoxy-2-methyl-3-(all-trans-polyprenyl)benzene-1,4-diol => 3-Demethylubiquinol. 5-Methoxy-2-methyl-3-(all-trans-polyprenyl)benzene-1,4-diol + Prephenate + Acceptor <=> 3-Demethylubiquinol + Phenylpyruvate + CO2 + Reduced acceptor (R13441, EC 1.97.1.15). Catalysed by 2-(all-trans-polyprenyl)phenol 6-hydroxylase (prephenate) UbiU: VU14_13825; 2-(all-trans-polyprenyl)phenol 6-hydroxylase (prephenate) UbiV: VU14_13830.
9) 3-Demethylubiquinol => Ubiquinol. Reaction R12657 (VU14_11695), as in step 9 of reaction sequence 2.

Further reactions
* Links 2-Polyprenyl-3-methyl-6-methoxy-1,4-benzoquinone and 2-Polyprenyl-3-methyl-5-hydroxy-6-methoxy-1,4-benzoquinone. 2-Polyprenyl-3-methyl-6-methoxy-1,4-benzoquinone + Reduced acceptor + Oxygen <=> 2-Polyprenyl-3-methyl-5-hydroxy-6-methoxy-1,4-benzoquinone + Acceptor + H2O (R08775, EC 1.14.13.-). Catalysed by 3-demethoxyubiquinol 3-hydroxylase: ubiF.
* 3-(4-Hydroxyphenyl)pyruvate => Homogentisate. 3-(4-Hydroxyphenyl)pyruvate + Oxygen <=> Homogentisate + CO2 (R02521, EC 1.13.11.27). Catalysed by 4-hydroxyphenylpyruvate dioxygenase: VU14_08440.
* 2-Polyprenyl-6-methoxyphenol + Oxygen <=> 2-Polyprenyl-6-methoxy-1,4-benzoquinone + H2O (R08773, EC 1.14.13.-). Catalysed by 2-octaprenyl-6-methoxyphenol hydroxylase: VU14_13955.
* 2-Polyprenyl-6-methoxy-1,4-benzoquinone + S-Adenosyl-L-methionine <=> 2-Polyprenyl-3-methyl-6-methoxy-1,4-benzoquinone + S-Adenosyl-L-homocysteine (R08774). Catalysed by demethylmenaquinone methyltransferase / 2-methoxy-6-polyprenyl-1,4-benzoquinol methylase: ubiE.

Other genes on the map
* VU14_13820: lipid carrier protein [K24843]

Compounds on the reference map, across all species
L-Tyrosine; 4-Hydroxybenzoate; p-Coumaroyl-CoA; Chorismate; Geranyl diphosphate; Geranylgeranyl diphosphate; Ubiquinol; Ubiquinone; trans-Cinnamate; Homogentisate; 4-Coumarate; Menaquinone; Isochorismate; 3-(4-Hydroxyphenyl)pyruvate; Phylloquinone; alpha-Tocopherol; gamma-Tocopherol; 2-Succinylbenzoate; 4-Hydroxybenzoyl-CoA; 2-Succinylbenzoyl-CoA; Phylloquinol; 1,4-Dihydroxy-2-naphthoate; (R)-3-(4-Hydroxyphenyl)lactate; 4-(beta-D-Glucosyloxy)benzoate; all-trans-Nonaprenyl diphosphate; Phytyl diphosphate; 2-Polyprenylphenol; (1R,6R)-6-Hydroxy-2-succinylcyclohexa-2,4-diene-1-carboxylate; Menaquinol; all-trans-Polyprenyl diphosphate; 4-Hydroxy-3-polyprenylbenzoate; Vitamin K1 epoxide; Spirodilactone; Geranylhydroquinone; 2-Phytyl-1,4-naphthoquinone; delta-Tocopherol; beta-Tocopherol; alpha-Tocotrienol; beta-Tocotrienol; gamma-Tocotrienol; delta-Tocotrienol; 1,4-Dihydroxy-2-naphthoyl-CoA; 2-Methyl-6-phytylquinol; 2,3-Dimethyl-5-phytylquinol; 2-Succinyl-5-enolpyruvyl-6-hydroxy-3-cyclohexene-1-carboxylate; Plastoquinol-9; Futalosine; Dehypoxanthine futalosine; Cyclic dehypoxanthine futalosine; 1,4-Dihydroxy-6-naphthoate; Shikonin; 2-Polyprenyl-6-hydroxyphenol; 2-Polyprenyl-6-methoxyphenol; 3,4-Dihydroxy-5-polyprenylbenzoate; 3-Methoxy-4-hydroxy-5-polyprenylbenzoate; 2-Polyprenyl-3-methyl-6-methoxy-1,4-benzoquinone; 2-Polyprenyl-3-methyl-5-hydroxy-6-methoxy-1,4-benzoquinone; 2-Methyl-6-solanyl-1,4-benzoquinol; Geranyl-hydroxybenzoate; 3''-Hydroxy-geranylhydroquinone; Deoxyshikonin; Dihydroechinofuran; Dihydroshikonofuran; Demethylmenaquinol; 2-Methoxy-6-all-trans-polyprenyl-1,4-benzoquinol; 5-Methoxy-2-methyl-3-(all-trans-polyprenyl)benzene-1,4-diol; 2,3-Epoxymenaquinone; 6-Geranylgeranyl-2-methylbenzene-1,4-diol; 6-Geranylgeranyl-2,3-dimethylbenzene-1,4-diol; 3-[(1-Carboxyvinyl)oxy]benzoate; 6-Amino-6-deoxyfutalosine; Demethylphylloquinol; 3-Demethylubiquinol; 2-Carboxy-1,4-naphthoquinone

This pathway is Ubiquinone and other terpenoid-quinone biosynthesis - Aeromonas hydrophila AH10.
KEGG pathway ahi00130
Class: Metabolism > Metabolism of cofactors and vitamins

Ubiquinone (UQ), also called coenzyme Q, and plastoquinone (PQ) are electron carriers in oxidative phosphorylation and photosynthesis, respectively. The quinoid nucleus of ubiquinone is derived from the shikimate pathway; 4-hydroxybenzoate is directly formed from chorismate in bacteria, while it can be formed from either chorismate or tyrosine in yeast. The following biosynthesis of terpenoid moiety involves reactions of prenylation, decarboxylation, and three hydroxylations alternating with three methylations. The order of these reactions are somewhat different between bacteria and yeast. Phylloquinone (vitamin K1), menaquinone (vitamin K2), and tocopherol (vitamin E) are fat-soluble vitamins. Phylloquinone is a compound present in all photosynthetic plants serving as a cofactor for photosystem I-mediated electron transport. Menaquinone is an obligatory component of the electron-transfer pathway in bacteria.

Modules complete in this genome
* Menaquinone biosynthesis, chorismate (+ polyprenyl-PP) => menaquinol (M00116)
* Ubiquinone biosynthesis, prokaryotes, chorismate (+ polyprenyl-PP) => ubiquinol (M00117)
* Ubiquinone biosynthesis, O2-independent, prokaryotes, chorismate (+ polyprenyl-PP) => ubiquinol (M00989)

Related pathways
* Oxidative phosphorylation; Phenylalanine, tyrosine and tryptophan biosynthesis; Terpenoid backbone biosynthesis
